Organism: Escherichia coli K-12
Category: Metabolite Pathway / Metabolic

Summary:
Phospholipids are membrane components in E. coli. The major phospholipids of E. coli are phosphatidylethanolamine, phosphatidylglycerol, and cardiolipin. All phospholipids contain sn-glycerol-3-phosphate esterified with fatty acids at the sn-1 and sn-2 positions. The reaction starts from a glycerone phosphate (dihydroxyacetone phosphate) produced in glycolysis. The glycerone phosphate is transformed into an sn-glycerol 3-phosphate (glycerol 3 phosphate) by NADPH-driven glycerol-3-phosphate dehydrogenase. sn-Glycerol 3-phosphate is transformed to a 1-acyl-sn-glycerol 3-phosphate (lysophosphatidic acid). This can be achieved by an sn-glycerol-3-phosphate acyltransferase that interacts either with a long-chain acyl-CoA or with an acyl-[acp]. The 1-acyl-sn-glycerol 3-phosphate is transformed into a 1,2-diacyl-sn-glycerol 3-phosphate (phosphatidic acid) through a 1-acylglycerol-3-phosphate O-acyltransferase. This compound is then converted into a CPD-diacylglycerol through a CTP phosphatidate cytididyltransferase. CPD-diacylglycerol can be transformed either into an L-1-phosphatidylserine or an L-1-phosphatidylglycerol-phosphate through a phosphatidylserine synthase or a phosphatidylglycerophosphate synthase, respectively. The L-1-phosphatidylserine transforms into L-1-phosphatidylethanolamine through a phosphatidylserine decarboxylase. On the other hand, L-1-phosphatidylglycerol-phosphate gets transformed into an L-1-phosphatidyl-glycerol through a phosphatidylglycerophosphatase. These 2 products combine to produce a cardiolipin and an ethanolamine. The L-1 phosphatidyl-glycerol can also interact with cardiolipin synthase resulting in a glycerol and a cardiolipin.

References:
PMID 8041620, PMID 9278503, PMID 16738553, PMID 10074094, PMID 6251087, PMID 6997313, PMID 1557036, PMID 2995358, PMID 2002065, PMID 9205837, PMID 3042771, PMID 7610040, PMID 3003065, PMID 8195097, PMID 9097040, PMID 2846511, PMID 8940025

Pathway: Cardiolipin Biosynthesis CL(20:4(5Z,8Z,11Z,14Z)/2:0/20:4(5Z,8Z,11Z,14Z)/2:0) (SMP0672554)